Organism: Rattus norvegicus
Category: Metabolic

Description:
A triglyceride (TG, triacylglycerol, TAG, or triacylglyceride) is an ester derived from glycerol and three fatty acids. Triglycerides are the main constituents of body fat in humans and other animals, as well as vegetable fat. They are also present in the blood to enable the bidirectional transference of adipose fat and blood glucose from the liver, and are a major component of human skin oils (Wikipedia). De novo biosynthesis of triglycerides is also known as the phosphatidic acid pathway, and it is mainly associated with the liver and adipose tissue. All membrane-localized enzymes are coloured dark green in the image. First, dihydroxyacetone phosphate (or glycerone phosphate) from glycolysis is used by the cytosolic enzyme glycerol-3-phosphate dehydrogenase [NAD(+)] to synthesize sn-glycerol 3-phosphate. Second, the mitochondrial outer membrane enzyme glycerol-3-phosphate acyltransferase esterifies an acyl-group to the sn-1 position of sn-glycerol 3-phosphate to form 1-acyl-sn-glycerol 3-phosphate (lysophosphatidic acid or LPA). The next three steps are localized to the endoplasmic reticulum membrane. The enzyme 1-acyl-sn-glycerol-3-phosphate acyltransferase converts LPA into phosphatidic acid (1,2-diacyl-sn-glycerol 3-phosphate) by esterifying an acyl-group to the sn-2 position of the glycerol backbone. Next, magnesium-dependent phosphatidate phosphatase catalyzes the conversion of phosphatidic acid into diacylglycerol. Last, the enzyme diacylglycerol O-acyltransferase synthesizes triacylglycerol from diacylglycerol and a fatty acyl-CoA.

Proteins:
Glycerol-3-phosphate dehydrogenase [NAD(+)] (Gpd1l, D3ZAP9); Glycerol-3-phosphate acyltransferase 2, mitochondrial (Gpat2, D3ZI76); 1-acylglycerol-3-phosphate O-acyltransferase 1; Lipin 2; Diacylglycerol O-acyltransferase 1 (Dgat1, Q9ERM3)

Metabolites:
Coenzyme A; DG(14:0/18:3(6Z,9Z,12Z)/0:0); Dihydroxyacetone phosphate; Glycerol 3-phosphate; Gondoyl-CoA; Hydrogen Ion; LPA(14:0/0:0); NAD; NADH; PA(14:0/18:3(6Z,9Z,12Z)); Phosphate; TG(14:0/18:3(6Z,9Z,12Z)/20:1(11Z)); Tetradecanoyl-CoA; Water; gamma-Linolenoyl-CoA

Reactions:
1. NADH + Dihydroxyacetone phosphate + Hydrogen Ion => NAD + Glycerol 3-phosphate; catalysed by Glycerol-3-phosphate dehydrogenase [NAD(+)], cytoplasmic (Gpd1l)
2. Tetradecanoyl-CoA + Glycerol 3-phosphate => Coenzyme A + LPA(14:0/0:0); catalysed by Glycerol-3-phosphate acyltransferase 2, mitochondrial (Gpat2)
3. Transport: LPA(14:0/0:0) [Mitochondrial Outer Membrane] => LPA(14:0/0:0) [Endoplasmic Reticulum Membrane]
4. LPA(14:0/0:0) + gamma-Linolenoyl-CoA => Coenzyme A + PA(14:0/18:3(6Z,9Z,12Z)); catalysed by 1-acylglycerol-3-phosphate O-acyltransferase 1
5. Water + PA(14:0/18:3(6Z,9Z,12Z)) => DG(14:0/18:3(6Z,9Z,12Z)/0:0) + Phosphate; catalysed by Lipin 2
6. DG(14:0/18:3(6Z,9Z,12Z)/0:0) + Gondoyl-CoA => Coenzyme A + TG(14:0/18:3(6Z,9Z,12Z)/20:1(11Z)); catalysed by Diacylglycerol O-acyltransferase (Dgat1)

Linked pathways:
Glycolysis via Dihydroxyacetone phosphate

Pathway: De Novo Triacylglycerol Biosynthesis TG(14:0/18:3(6Z,9Z,12Z)/20:1(11Z)) (SMP0088144, PW089163)